# Propanoate metabolism - Escherichia coli APEC O1 (APEC)
KEGG pathway ecv00640
Organism: Escherichia coli APEC O1 (APEC) (Prokaryotes > Bacteria > Enterobacteria > Escherichia)
The steps and any description are KEGG's general ones. This genome's genes are matched to them by orthology.
Class: Metabolism > Carbohydrate metabolism

Reactions:
* Propenoyl-CoA <=> 3-Hydroxypropionyl-CoA. 3-Hydroxypropionyl-CoA <=> Propenoyl-CoA + H2O (R03045, EC 4.2.1.17). Catalysed by 3-hydroxyacyl-CoA dehydrogenase / enoyl-CoA hydratase / 3-hydroxybutyryl-CoA epimerase: APECO1_4225; 3-hydroxyacyl-CoA dehydrogenase / enoyl-CoA hydratase / 3-hydroxybutyryl-CoA epimerase / enoyl-CoA isomerase: fadB (APECO1_2611).
* (R)-Methylmalonyl-CoA <=> Succinyl-CoA (R00833, EC 5.4.99.2). Catalysed by methylmalonyl-CoA mutase: APECO1_3613.
* Oxaloacetate + Propanoyl-CoA <=> 2-Methylcitrate. 2-Methylcitrate + CoA <=> Propanoyl-CoA + Oxaloacetate + H2O (R00931, EC 2.3.3.5). Catalysed by 2-methylcitrate synthase: prpC (APECO1_1656).
* 2-Methylcitrate => (Z)-But-2-ene-1,2,3-tricarboxylate. 2-Methylcitrate <=> (Z)-But-2-ene-1,2,3-tricarboxylate + H2O (R04424, EC 4.2.1.79). Catalysed by 2-methylcitrate dehydratase: prpD (APECO1_1655).
* (Z)-But-2-ene-1,2,3-tricarboxylate <=> (2S,3R)-3-Hydroxybutane-1,2,3-tricarboxylate. (2S,3R)-3-Hydroxybutane-1,2,3-tricarboxylate <=> (Z)-But-2-ene-1,2,3-tricarboxylate + H2O (R04425, EC 4.2.1.99). Catalysed by aconitate hydratase 2 / 2-methylisocitrate dehydratase: acnB (APECO1_1867); aconitate hydratase A / 2-methylisocitrate dehydratase: acnA (APECO1_436).
* (2S,3R)-3-Hydroxybutane-1,2,3-tricarboxylate <=> Succinate. (2S,3R)-3-Hydroxybutane-1,2,3-tricarboxylate <=> Pyruvate + Succinate (R00409, EC 4.1.3.30). Catalysed by isocitrate/methylisocitrate lyase: aceA (APECO1_2461); methylisocitrate lyase: prpB (APECO1_1657).
* Propanoyl-CoA <=> Propionyladenylate. Propionyladenylate + CoA <=> AMP + Propanoyl-CoA (R00926, EC 6.2.1.1, 6.2.1.17). Catalysed by acetyl-CoA synthetase: acs (APECO1_2386); propionyl-CoA synthetase: prpE (APECO1_1654).
* Propionyladenylate <=> Propanoate. ATP + Propanoate <=> Diphosphate + Propionyladenylate (R01354, EC 6.2.1.1, 6.2.1.17). Catalysed by acetyl-CoA synthetase: acs; propionyl-CoA synthetase: prpE.
* 2-Oxobutanoate <=> Propanoyl-CoA. 2-Oxobutanoate + CoA <=> Propanoyl-CoA + Formate (R06987, EC 2.3.1.54). Catalysed by formate C-acetyltransferase: pflB (APECO1_15), tdcE (APECO1_3310).
* Enzyme N6-(dihydrolipoyl)lysine => Enzyme N6-(lipoyl)lysine. Enzyme N6-(dihydrolipoyl)lysine + NAD+ <=> Enzyme N6-(lipoyl)lysine + NADH + H+ (R07618, EC 1.8.1.4). Catalysed by dihydrolipoyl dehydrogenase: lpd (APECO1_1869), APECO1_2408.
* Propanoate <=> Propanoyl-CoA. Acetyl-CoA + Propanoate <=> Acetate + Propanoyl-CoA (R00928, EC 2.8.3.1). Catalysed by propionate CoA-transferase: APECO1_2185, APECO1_2417.
* Propanoate <=> Propanoyl phosphate. ATP + Propanoate <=> ADP + Propanoyl phosphate (R01353, EC 2.7.2.1, 2.7.2.15). Catalysed by acetate kinase: ackA (APECO1_4268); propionate kinase: APECO1_2288, tdcD (APECO1_3309).
* Propenoyl-CoA => Propanoyl-CoA. Propanoyl-CoA + NADP+ <=> Propenoyl-CoA + NADPH + H+ (R00919, EC 1.3.1.-). Catalysed by acrylyl-CoA reductase (NADPH): yhdH (APECO1_3192).
* beta-Alanine <=> 3-Oxopropanoate. beta-Alanine + 2-Oxoglutarate <=> 3-Oxopropanoate + L-Glutamate (R00908, EC 2.6.1.19). Catalysed by 4-aminobutyrate aminotransferase / (S)-3-amino-2-methylpropionate transaminase / 5-aminovalerate transaminase: gabT (APECO1_3858).
* Acetyl-CoA => Malonyl-CoA. ATP + Acetyl-CoA + HCO3- <=> ADP + Orthophosphate + Malonyl-CoA (R00742, EC 6.4.1.2). Catalysed by acetyl-CoA carboxylase, biotin carboxylase subunit: accC (APECO1_3190); acetyl-CoA carboxylase carboxyl transferase subunit alpha: accA (APECO1_1802); acetyl-CoA carboxylase carboxyl transferase subunit beta: accD (APECO1_4248); acetyl-CoA carboxylase biotin carboxyl carrier protein: accB (APECO1_3191).
* Succinate <=> Succinyl-CoA. ATP + Succinate + CoA <=> ADP + Orthophosphate + Succinyl-CoA (R00405, EC 6.2.1.5). Catalysed by succinyl-CoA synthetase alpha subunit: sucD (APECO1_1350), APECO1_2406; succinyl-CoA synthetase beta subunit: sucC (APECO1_1351), sucC (APECO1_2407).
* 2-Hydroxybutanoic acid <=> 2-Oxobutanoate. 2-Hydroxybutanoic acid + NAD+ <=> 2-Oxobutanoate + NADH + H+ (R01000, EC 1.1.1.27). Catalysed by L-lactate dehydrogenase: APECO1_2404.
* Glycerone phosphate => Methylglyoxal. Glycerone phosphate <=> Methylglyoxal + Orthophosphate (R01016, EC 4.2.3.3). Catalysed by methylglyoxal synthase: mgsA (APECO1_68).
* Methylglyoxal => Hydroxyacetone. Methylglyoxal + NADPH + H+ <=> Hydroxyacetone + NADP+ (R02528, EC 1.1.1.-). Catalysed by NADP-dependent alcohol dehydrogenase: yqhD (APECO1_3414).
* Hydroxyacetone => Propane-1,2-diol. Propane-1,2-diol + NAD+ <=> Hydroxyacetone + NADH + H+ (R10717, EC 1.1.1.6). Catalysed by glycerol dehydrogenase: cglD (APECO1_2102), gldA (APECO1_2521).
* Propane-1,2-diol <=> (S)-Lactaldehyde. Propane-1,2-diol + NAD+ <=> (S)-Lactaldehyde + NADH + H+ (R02257, EC 1.1.1.77). Catalysed by lactaldehyde reductase: fucO (APECO1_3732).
* Methylglyoxal => Hydroxyacetone. Methylglyoxal + NADH + H+ <=> Hydroxyacetone + NAD+ (R10718, EC 1.1.1.-). Catalysed by methylglyoxal reductase: ydjG (APECO1_840).
* (S)-Lactaldehyde <=> Methylglyoxal. (S)-Lactaldehyde + NAD+ <=> Methylglyoxal + NADH + H+ (R10715, EC 1.1.1.6). Catalysed by glycerol dehydrogenase: cglD, gldA.
* Propanal => Propane-1-ol. Propane-1-ol + NAD+ <=> Propanal + NADH + H+ (R02377, EC 1.1.1.202). Catalysed by 1-propanol dehydrogenase: APECO1_2282.
* Propanal => Propanoyl-CoA. Propanal + NAD+ + CoA <=> Propanoyl-CoA + NADH + H+ (R09097, EC 1.2.1.87). Catalysed by propionaldehyde dehydrogenase: eutE (APECO1_2291).
* (S)-Lactate <=> Lactoyl-CoA. Lactoyl-CoA + Propanoate <=> (S)-Lactate + Propanoyl-CoA (R01449, EC 2.8.3.1). Catalysed by propionate CoA-transferase: APECO1_2185, APECO1_2417.

Modules complete in this genome:
* Methylcitrate cycle (M00982)
